Lysine metabolism in Edwardsiella tarda FL6-60
Subsystem of AGORA 1.03 Edwardsiella tarda FL6-60, a genome-scale metabolic model of Edwardsiella tarda FL6-60. It holds 15 reactions and 12 genes.

reaction | equation | compartment | EC | gene rule | PMID
dihydrodipicolinate synthase | L-Aspartate 4-semialdehyde + pyruvate → 2,3-Dihydrodipicolinate + 2 Water + proton | cytosol | - | 6666666.59001.peg.1053 | -
dihydrodipicolinate reductase (NADPH) | 2,3-Dihydrodipicolinate + proton + Nicotinamide adenine dinucleotide phosphate - reduced → Nicotinamide adenine dinucleotide phosphate + 2,3,4,5-Tetrahydrodipicolinate | cytosol | 1.3.1.26 | 6666666.59001.peg.551 | -
tetrahydrodipicolinate succinylase | Water + Succinyl-CoA + 2,3,4,5-Tetrahydrodipicolinate → Coenzyme A + N-Succinyl-2-L-amino-6-oxoheptanedioate | cytosol | 2.3.1.117 | 6666666.59001.peg.690 | -
succinyldiaminopimelate transaminase | 2-Oxoglutarate + N-Succinyl-LL-2,6-diaminoheptanedioate ⇌ L-glutamate(1-) + N-Succinyl-2-L-amino-6-oxoheptanedioate | cytosol | 2.6.1.17 | 6666666.59001.peg.3081 | -
5-aminopentanoate:2-oxoglutarate aminotransferase | 5-Aminopentanoate + 2-Oxoglutarate ⇌ L-glutamate(1-) + 5-Oxopentanoate | cytosol | 2.6.1.48 | - | -
glutarate-semialdehyde:NAD+ oxidoreductase | Water + Nicotinamide adenine dinucleotide + 5-Oxopentanoate ⇌ Glutarate + 2 proton + Nicotinamide adenine dinucleotide - reduced | cytosol | 1.2.1.20 | - | -
glutaryl-CoA synthetase | ATP + Coenzyme A + Glutarate → ADP + glutaryl-CoA(5-) + hydrogenphosphate | cytosol | 6.2.1.6 | - | -
L-2-Amino-6-oxopimelate conversion to 2,3,4,5-Tetrahydrodipicolinate (spontaneous) | L-2-Amino-6-oxopimelate → Water + proton + 2,3,4,5-Tetrahydrodipicolinate | cytosol | - | - | -
succinyl-diaminopimelate desuccinylase | Water + N-Succinyl-LL-2,6-diaminoheptanedioate → LL-2,6-Diaminoheptanedioate + Succinate | cytosol | 3.5.1.18 | 6666666.59001.peg.1063 | -
diaminopimelate epimerase | LL-2,6-Diaminoheptanedioate ⇌ meso-2,6-Diaminoheptanedioate | cytosol | 5.1.1.7 | 6666666.59001.peg.94 | -
diaminopimelate decarboxylase | meso-2,6-Diaminoheptanedioate + proton → carbon dioxide + L-lysinium(1+) | cytosol | 4.1.1.20 | 6666666.59001.peg.2760 or 6666666.59001.peg.2939 | -
Lysine 2,3-aminomutase (EC 5.4.3.2) | L-lysinium(1+) ⇌ (3S)-3,6-Diaminohexanoate | cytosol | 5.4.3.2 | 6666666.59001.peg.297 | -
lysine decarboxylase | proton + L-lysinium(1+) → 1,5-Diaminopentane + carbon dioxide | cytosol | 4.1.1.18 | 6666666.59001.peg.2854 or 6666666.59001.peg.252 or 6666666.59001.peg.713 | -
Cadaverine aminotranferase | 1,5-Diaminopentane + 2-Oxoglutarate → L-glutamate(1-) + Water + proton + Piperideine | cytosol | - | - | -
Piperideine dehydrogenase | 2 Water + Nicotinamide adenine dinucleotide + Piperideine → 5-Aminopentanoate + proton + Nicotinamide adenine dinucleotide - reduced | cytosol | 1.5.1 | - | -